Glycine, serine and threonine metabolism in Leptospira biflexa serovar Patoc strain 'Patoc 1 (Paris)'
Subsystem of KBase model GCF_000017685.1, a genome-scale metabolic model of Leptospira biflexa serovar Patoc strain 'Patoc 1 (Paris)'. It holds 16 reactions and 18 genes.
The model file names no subsystems; reactions are grouped by the subsystem or pathway that their identifiers have in BiGG, VMH, KEGG or MetaCyc, so a group may be only a fragment of its pathway.

- ATP + L-Aspartate <-> ADP + 4-Phospho-L-aspartate in the cytosol. ATP:L-aspartate 4-phosphotransferase (EC 2.7.2.4), encoded by LEPBI_RS00920.
- NADPH + H+ + 4-Phospho-L-aspartate -> NADP + Phosphate + L-Aspartate4-semialdehyde in the cytosol. L-Aspartate-4-semialdehyde:NADP+ oxidoreductase (phosphorylating) (EC 1.2.1.11), encoded by LEPBI_RS18400.
- NAD + L-Homoserine <-> NADH + H+ + L-Aspartate4-semialdehyde in the cytosol. L-Homoserine:NAD+ oxidoreductase (EC 1.1.1.3), encoded by LEPBI_RS00325.
- NADP + L-Homoserine <-> NADPH + H+ + L-Aspartate4-semialdehyde in the cytosol. L-Homoserine:NADP+ oxidoreductase (EC 1.1.1.3), encoded by LEPBI_RS00325.
- ATP + Glycerate <-> ADP + H+ + 3-Phosphoglycerate in the cytosol. ATP:(R)-glycerate 3-phosphotransferase (EC 2.7.1.31), encoded by LEPBI_RS12120.
- NAD + 3-Phosphoglycerate <-> NADH + H+ + 3-Phosphonooxypyruvate in the cytosol. 3-Phospho-D-glycerate:NAD+ 2-oxidoreductase (EC 1.1.1.95), encoded by LEPBI_RS09905 and LEPBI_RS09375.
- 2-Oxoglutarate + phosphoserine <-> L-Glutamate + 3-Phosphonooxypyruvate in the cytosol. 3-Phosphoserine:2-oxoglutarate aminotransferase (EC 2.6.1.52), encoded by LEPBI_RS11685.
- ATP + L-Homoserine <-> ADP + H+ + O-Phospho-L-homoserine in the cytosol. ATP:L-homoserine O-phosphotransferase (EC 2.7.1.39), encoded by LEPBI_RS05590.
- H2O + O-Phospho-L-homoserine -> Phosphate + L-Threonine in the cytosol. O-phospho-L-homoserine phosphate-lyase (adding water;L-threonine-forming) (EC 4.2.3.1, 4.2.99.2), encoded by LEPBI_RS01270.
- L-Threonine -> NH3 + 2-Oxobutyrate in the cytosol. L-threonine ammonia-lyase (2-oxobutanoate-forming) (EC 4.3.1.19), encoded by LEPBI_RS07845.
- H2O + phosphoserine -> Phosphate + L-Serine in the cytosol. O-phospho-L-serine phosphohydrolase (EC 3.1.3.3), encoded by LEPBI_RS04080.
- H2O + Glycine + 5-10-Methylenetetrahydrofolate <-> L-Serine + Tetrahydrofolate in the cytosol. 5,10-Methylenetetrahydrofolate:glycine hydroxymethyltransferase (EC 2.1.2.1), encoded by LEPBI_RS04945.
- L-Serine + Indoleglycerol phosphate -> H2O + L-Tryptophan + Glyceraldehyde3-phosphate in the cytosol. L-serine hydro-lyase [adding 1-C-(indol-3-yl)glycerol 3-phosphate; L-tryptophan and glyceraldehyde-3-phosphate-forming] (EC 4.2.1.20), encoded by LEPBI_RS12830 and LEPBI_RS12825.
- Tetrahydrofolate + S-Aminomethyldihydrolipoylprotein -> NH3 + 5-10-Methylenetetrahydrofolate + Dihydrolipolprotein in the cytosol. S-aminomethyldihydrolipoylprotein:(6S)-tetrahydrofolate aminomethyltransferase (ammonia-forming) (EC 2.1.2.10), encoded by LEPBI_RS15605 and LEPBI_RS15610.
- NAD + Dihydrolipolprotein <-> NADH + H+ + Lipoylprotein in the cytosol. dihydrolipoylprotein:NAD+ oxidoreductase (EC 1.8.1.4), encoded by LEPBI_RS09395 or (LEPBI_RS15615 and LEPBI_RS15610) or LEPBI_RS15610.
- Glycine + H+ + Lipoylprotein -> CO2 + S-Aminomethyldihydrolipoylprotein in the cytosol. glycine:lipoylprotein oxidoreductase (decarboxylating and acceptor-aminomethylating) (EC 1.4.4.2), encoded by LEPBI_RS15615.